380_genome (pavan-kumar-s/community_modelling): phosphatidylinositol biosynthesis I (bacteria)
Organism: an organism or community that the file does not name
4 reactions and 2 genes.

- D-glucose-6-phosphate <=> Inositol 3-phosphate in the cytosol. 1D-myo-inositol-3-phosphate lyase (isomerizing) (EC 5.5.1.4), encoded by NODE_23_285_1352 or NODE_8_2530_3597.
- 6-O-phosphonato-alpha-D-glucopyranose <=> Inositol 3-phosphate in the cytosol. 1D-myo-inositol-3-phosphate lyase (isomerizing) (EC 5.5.1.4), encoded by NODE_23_285_1352 or NODE_8_2530_3597.
- beta-D-Glucose 6-phosphate <=> Inositol 3-phosphate in the cytosol. 1D-myo-inositol-3-phosphate lyase (isomerizing) (EC 5.5.1.4), encoded by NODE_23_285_1352 or NODE_8_2530_3597.
- H2O + D-glucose-6-phosphate => Phosphate + L-Inositol in the cytosol. myo-Inositol Synthesis (EC 5.5.1.4), encoded by NODE_23_285_1352 or NODE_8_2530_3597.